Drug metabolism - cytochrome P450 in Lacticaseibacillus casei str. Zhang
Subsystem of Lactobacillus casei str. Zhang (Tjmoutinho/Lactobacillus), a genome-scale metabolic model of Lacticaseibacillus casei str. Zhang. It holds 3 reactions and 2 genes.
The model file names no subsystems; reactions are grouped by the subsystem or pathway that their identifiers have in BiGG, VMH, KEGG or MetaCyc, so a group may be only a fragment of its pathway.

1. 4-hydroxy-5-phenyltetrahydro-1,3-oxazin-2-one:NAD+ oxidoreductase (rxn11838_c), EC 1.1.1.1
   NAD + 4-Hydroxy-5-phenyltetrahydro-1,3-oxazin-2-one <-> NADH + H+ + 5-Phenyl-1,3-oxazinane-2,4-dione  (cytosol)
   Genes: 498216_._13_._peg_._2123 or 498216_._13_._peg_._706

2. alcophosphamide:NAD+ oxidoreductase (rxn11809_c), EC 1.1.1.1
   NADH + H+ + Aldophosphamide <-> NAD + Alcophosphamide  (cytosol)
   Genes: 498216_._13_._peg_._2123 or 498216_._13_._peg_._706

3. 2-phenyl-1,3-propanediol monocarbamate:NAD+ oxidoreductase (rxn11834_c), EC 1.1.1.1
   NAD + 2-Phenyl-1,3-propanediol monocarbamate <-> NADH + H+ + 3-Carbamoyl-2-phenylpropionaldehyde  (cytosol)
   Genes: 498216_._13_._peg_._2123 or 498216_._13_._peg_._706